One subsystem of AGORA2 Streptococcus pyogenes str Manfredo, a genome-scale metabolic model of Streptococcus pyogenes str Manfredo, version 2.01: 12 reactions and 10 genes.

reaction | equation | compartment | EC | gene rule | PMID
N-Acetylglucosamine Kinase | N-acetyl-D-glucosamine + ATP => N-acetyl-D-glucosamine 6-phosphate(2-) + ADP + H+ | cytosol | 2.7.1.59 | - | -
N-Acetylglucosamine-6-Phosphate Deacetylase | N-acetyl-D-glucosamine 6-phosphate(2-) + H2O => Acetate + D-Glucosamine 6-phosphate | cytosol | 3.5.1.25 | SPYM_RS02230 | -
Glucosamine-6-Phosphate Deaminase | D-Glucosamine 6-phosphate + H2O => D-Fructose 6-phosphate + Ammonium | cytosol | 3.5.99.6 | SPYM_RS03765 | -
Glutamine-Fructose-6-Phosphate Transaminase | D-Fructose 6-phosphate + L-glutamine => D-Glucosamine 6-phosphate + L-glutamate | cytosol | 2.6.1.16 | SPYM_RS04215 | -
N-acetylmannosamine 6-phosphate epimerase | N-acetyl-D-mannosamine 6-phosphate(2-) <=> N-acetyl-D-glucosamine 6-phosphate(2-) | cytosol | 5.1.3.9 | SPYM_RS01150 | -
N-Acetylneuraminate lyase | N-acetylneuraminate => N-acetyl-D-mannosamine + Pyruvate | cytosol | 4.1.3.3 | SPYM_RS01175 | -
N-Acetyl-D-Mannosamine Kinase | N-acetyl-D-mannosamine + ATP => N-acetyl-D-mannosamine 6-phosphate(2-) + ADP + H+ | cytosol | 2.7.1.60 | SPYM_RS02935 or SPYM_RS01180 | -
UDP-N-Acetylglucosamine Diphosphorylase | N-Acetyl-D-glucosamine 1-phosphate + H+ + UTP => Diphosphate + UDP-N-acetyl-alpha-D-glucosamine(2-) | cytosol | 2.7.7.23 | SPYM_RS07545 and SPYM_RS07545 | -
UDP-N-acetylglucosamine 2-epimerase | UDP-N-acetyl-alpha-D-glucosamine(2-) <=> UDP-N-acetyl-D-mannosamine | cytosol | 5.1.3.14 | - | -
beta-1,4-N-acetylmannosaminyltransferase | UDP-N-acetyl-D-mannosamine + Undecaprenyl diphospho N-acetyl-glucosamine <=> N-Acetyl-beta-D-mannosaminyl-1,4-N-acetyl-D- glucosaminyldiphosphoundecaprenol + H+ + UDP | cytosol | 2.4.1.187 | - | -
UDP-N-Acetylglucosamine 4-Epimerase | UDP-N-acetyl-alpha-D-glucosamine(2-) <=> UDP-N-acetyl-D-galactosamine(2-) | cytosol | 5.1.3.7 | - | -
UDP-N-acetylglucosamine 1-carboxyvinyltransferase (EC 2.5.1.7) | Phosphoenolpyruvate + UDP-N-acetyl-alpha-D-glucosamine(2-) <=> phosphate + UDP-N-acetyl-3-O-(1-carboxyvinyl)-D-glucosamine | cytosol | 2.5.1.7 | SPYM_RS06200 or SPYM_RS03920 | -

Genes: SPYM_RS01175, SPYM_RS02230, SPYM_RS01150, SPYM_RS02935, SPYM_RS01180, SPYM_RS03765, SPYM_RS04215, SPYM_RS06200, SPYM_RS03920, SPYM_RS07545

Subsystem: Aminosugar metabolism